A KEGG organism pathway
Organism: Streptococcus pneumoniae INV104 (serotype 1) (Prokaryotes > Bacteria > Bacilli > Streptococcus)
Genes are placed on KEGG's reference pathway by orthology. The organism may not use every step.

Reaction sequence 1
1) 5-(2-Hydroxyethyl)-4-methylthiazole => 4-Methyl-5-(2-phosphooxyethyl)thiazole. ATP + 5-(2-Hydroxyethyl)-4-methylthiazole <=> ADP + 4-Methyl-5-(2-phosphooxyethyl)thiazole (R04448, EC 2.7.1.50). Catalysed by hydroxyethylthiazole kinase: thiM (INV104_05960), INV104_06030.
2) New starting compound: 4-Amino-5-hydroxymethyl-2-methylpyrimidine => 4-Amino-2-methyl-5-(phosphooxymethyl)pyrimidine. ATP + 4-Amino-5-hydroxymethyl-2-methylpyrimidine <=> ADP + 4-Amino-2-methyl-5-(phosphooxymethyl)pyrimidine (R03471, EC 2.7.1.49). Catalysed by hydroxymethylpyrimidine/phosphomethylpyrimidine kinase: thiD (INV104_06050).
3) 4-Amino-2-methyl-5-(phosphooxymethyl)pyrimidine => 4-Amino-5-hydroxymethyl-2-methylpyrimidine diphosphate. ATP + 4-Amino-2-methyl-5-(phosphooxymethyl)pyrimidine <=> ADP + 4-Amino-5-hydroxymethyl-2-methylpyrimidine diphosphate (R04509, EC 2.7.4.7). Catalysed by hydroxymethylpyrimidine/phosphomethylpyrimidine kinase: thiD.
4) 4-Amino-5-hydroxymethyl-2-methylpyrimidine diphosphate + 4-Methyl-5-(2-phosphooxyethyl)thiazole => Thiamin monophosphate. 4-Amino-5-hydroxymethyl-2-methylpyrimidine diphosphate + 4-Methyl-5-(2-phosphooxyethyl)thiazole <=> Diphosphate + Thiamin monophosphate (R03223, EC 2.5.1.3). Catalysed by thiamine-phosphate pyrophosphorylase: thiE (INV104_05970), thiE (INV104_06040).

Further reactions
Adenylyl-[sulfur-carrier protein] => Thiocarboxy-[sulfur-carrier protein]. [Enzyme]-S-sulfanylcysteine + Adenylyl-[sulfur-carrier protein] + Reduced acceptor <=> AMP + Thiocarboxy-[sulfur-carrier protein] + [Enzyme]-cysteine + Acceptor (R07461, EC 2.8.1.4). Catalysed by tRNA uracil 4-sulfurtransferase: thiI (INV104_07290).
4-Amino-5-hydroxymethyl-2-methylpyrimidine diphosphate + 2-(2-Carboxy-4-methylthiazol-5-yl)ethyl phosphate => Thiamin monophosphate. 4-Amino-5-hydroxymethyl-2-methylpyrimidine diphosphate + 2-(2-Carboxy-4-methylthiazol-5-yl)ethyl phosphate <=> Thiamin monophosphate + Diphosphate + CO2 (R10712, EC 2.5.1.3). Catalysed by thiamine-phosphate pyrophosphorylase: thiE.
Thiamine => Thiamin diphosphate. ATP + Thiamine <=> AMP + Thiamin diphosphate (R00619, EC 2.7.6.2). Catalysed by thiamine pyrophosphokinase: thiN (INV104_17040).
Thiamin diphosphate => Thiamin triphosphate. Thiamin diphosphate + ADP <=> Thiamin triphosphate + AMP (R11319, EC 2.7.4.3). Catalysed by adenylate kinase: adk (INV104_01920).
Thiamine => 4-Amino-5-hydroxymethyl-2-methylpyrimidine + 5-(2-Hydroxyethyl)-4-methylthiazole. Thiamine + H2O <=> 4-Amino-5-hydroxymethyl-2-methylpyrimidine + 5-(2-Hydroxyethyl)-4-methylthiazole + H+ (R02133, EC 3.5.99.2). Catalysed by thiaminase (transcriptional activator TenA): INV104_05950, INV104_06010.
4-Amino-5-aminomethyl-2-methylpyrimidine => 4-Amino-5-hydroxymethyl-2-methylpyrimidine. 4-Amino-5-aminomethyl-2-methylpyrimidine + H2O <=> 4-Amino-5-hydroxymethyl-2-methylpyrimidine + Ammonia (R09993, EC 3.5.99.2). Catalysed by thiaminase (transcriptional activator TenA): INV104_05950, INV104_06010.
[Enzyme]-cysteine + L-Cysteine => [Enzyme]-S-sulfanylcysteine. [Enzyme]-cysteine + L-Cysteine <=> [Enzyme]-S-sulfanylcysteine + L-Alanine (R07460, EC 2.8.1.7). Catalysed by cysteine desulfurase: INV104_09460, INV104_07280.

This pathway is Thiamine metabolism - Streptococcus pneumoniae INV104 (serotype 1).
KEGG pathway sni00730
Class: Metabolism > Metabolism of cofactors and vitamins

Modules complete in this genome
Thiamine salvage pathway, HMP/HET => TMP (M00899)
